One subsystem of SRR9205772.asm1 (Gibbons-Lab/2021_microbiome_course_data), a genome-scale metabolic model of an organism or community that the file does not name: 211 reactions and 77 genes (part 2 of 2).
The model file names no subsystems; reactions are grouped by the subsystem or pathway that their identifiers have in BiGG, VMH, KEGG or MetaCyc, so a group may be only a fragment of its pathway.

115. Passive diffusion
   M-Xylene [periplasm] <=> M-Xylene [cytosol]

116. Nitrogen exchange, diffusion (periplasm)
   Nitrogen [periplasm] <=> Nitrogen [cytosol]

117. Ammonia transport out via proton antiport
   H+ [periplasm] + Ammonium [cytosol] => H+ [cytosol] + Ammonium [periplasm]
   Genes: k141_98_5

118. Nickel transport out via antiport (periplasm)
   H+ [periplasm] + Potassium [periplasm] + Nickel [cytosol] => H+ [cytosol] + Potassium [cytosol] + Nickel [periplasm]
   Genes: k141_121_117 or (k141_121_117 and k141_121_118)

119. Nitrate transport via ABC system (periplasm), EC 3.6.3.26
   ATP [cytosol] + H2O [cytosol] + Nitrate [periplasm] => ADP [cytosol] + H+ [cytosol] + Nitrate [cytosol] + Phosphate [cytosol]
   Genes: k141_37_12 or k141_89_5 or (k141_54_23 and k141_89_5)

120. Ornithine transport via ABC system (periplasm), EC 3.6.3.21
   ATP [cytosol] + H2O [cytosol] + Ornithine [periplasm] => ADP [cytosol] + H+ [cytosol] + Ornithine [cytosol] + Phosphate [cytosol]
   Genes: k141_34_72

121. Phosphatidate transport via ABC system (n-C12:0, periplasm)
   ATP [cytosol] + H2O [cytosol] + 1,2-didodecanoyl-sn-glycerol 3-phosphate [cytosol] => ADP [cytosol] + H+ [cytosol] + 1,2-didodecanoyl-sn-glycerol 3-phosphate [periplasm] + Phosphate [cytosol]
   Genes: k141_34_94

122. Phosphatidate transport via ABC system (n-C14:0, periplasm)
   ATP [cytosol] + H2O [cytosol] + 1,2-ditetradecanoyl-sn-glycerol 3-phosphate [cytosol] => ADP [cytosol] + H+ [cytosol] + 1,2-ditetradecanoyl-sn-glycerol 3-phosphate [periplasm] + Phosphate [cytosol]
   Genes: k141_34_94

123. Phosphatidate transport via ABC system (n-C14:1, periplasm)
   ATP [cytosol] + H2O [cytosol] + 1,2-ditetradec-7-enoyl-sn-glycerol 3-phosphate [cytosol] => ADP [cytosol] + H+ [cytosol] + 1,2-ditetradec-7-enoyl-sn-glycerol 3-phosphate [periplasm] + Phosphate [cytosol]
   Genes: k141_34_94

124. Phosphatidate transport via ABC system (n-C16:0, periplasm)
   ATP [cytosol] + H2O [cytosol] + 1,2-dihexadecanoyl-sn-glycerol 3-phosphate [cytosol] => ADP [cytosol] + H+ [cytosol] + 1,2-dihexadecanoyl-sn-glycerol 3-phosphate [periplasm] + Phosphate [cytosol]
   Genes: k141_34_94

125. Phosphatidate transport via ABC system (n-C16:1, periplasm)
   ATP [cytosol] + H2O [cytosol] + 1,2-dihexadec-9-enoyl-sn-glycerol 3-phosphate [cytosol] => ADP [cytosol] + H+ [cytosol] + 1,2-dihexadec-9-enoyl-sn-glycerol 3-phosphate [periplasm] + Phosphate [cytosol]
   Genes: k141_34_94

126. Phosphatidate transport via ABC system (n-C18:0, periplasm)
   ATP [cytosol] + H2O [cytosol] + 1,2-dioctadecanoyl-sn-glycerol 3-phosphate [cytosol] => ADP [cytosol] + H+ [cytosol] + 1,2-dioctadecanoyl-sn-glycerol 3-phosphate [periplasm] + Phosphate [cytosol]
   Genes: k141_34_94

127. Phosphatidate transport via ABC system (n-C18:1, periplasm)
   ATP [cytosol] + H2O [cytosol] + 1,2-dioctadec-11-enoyl-sn-glycerol 3-phosphate [cytosol] => ADP [cytosol] + H+ [cytosol] + 1,2-dioctadec-11-enoyl-sn-glycerol 3-phosphate [periplasm] + Phosphate [cytosol]
   Genes: k141_34_94

128. Phosphatidylethanolamine transport via ABC system (n-C12:0, periplasm)
   ATP [cytosol] + H2O [cytosol] + Phosphatidylethanolamine (didodecanoyl, n-C12:0) [cytosol] => ADP [cytosol] + H+ [cytosol] + Phosphatidylethanolamine (didodecanoyl, n-C12:0) [periplasm] + Phosphate [cytosol]
   Genes: k141_34_94

129. Phosphatidylethanolamine transport via ABC system (n-C14:0, periplasm)
   ATP [cytosol] + H2O [cytosol] + Phosphatidylethanolamine (ditetradecanoyl, n-C14:0) [cytosol] => ADP [cytosol] + H+ [cytosol] + Phosphatidylethanolamine (ditetradecanoyl, n-C14:0) [periplasm] + Phosphate [cytosol]
   Genes: k141_34_94

130. Phosphatidylethanolamine transport via ABC system (n-C14:1, periplasm)
   ATP [cytosol] + H2O [cytosol] + Phosphatidylethanolamine (ditetradec-7-enoyl, n-C14:1) [cytosol] => ADP [cytosol] + H+ [cytosol] + Phosphatidylethanolamine (ditetradec-7-enoyl, n-C14:1) [periplasm] + Phosphate [cytosol]
   Genes: k141_34_94

131. Phosphatidylethanolamine transport via ABC system (n-C16:1, periplasm)
   ATP [cytosol] + H2O [cytosol] + Phosphatidylethanolamine (dihexadec-9enoyl, n-C16:1) [cytosol] => ADP [cytosol] + H+ [cytosol] + Phosphatidylethanolamine (dihexadec-9enoyl, n-C16:1) [periplasm] + Phosphate [cytosol]
   Genes: k141_34_94

132. Phosphatidylethanolamine transport via ABC system (n-C18:0, periplasm)
   ATP [cytosol] + H2O [cytosol] + Phosphatidylethanolamine (dioctadecanoyl, n-C18:0) [cytosol] => ADP [cytosol] + H+ [cytosol] + Phosphatidylethanolamine (dioctadecanoyl, n-C18:0) [periplasm] + Phosphate [cytosol]
   Genes: k141_34_94

133. Phosphatidylethanolamine transport via ABC system (n-C18:1, periplasm)
   ATP [cytosol] + H2O [cytosol] + Phosphatidylethanolamine (dioctadec-11-enoyl, n-C18:1) [cytosol] => ADP [cytosol] + H+ [cytosol] + Phosphatidylethanolamine (dioctadec-11-enoyl, n-C18:1) [periplasm] + Phosphate [cytosol]
   Genes: k141_34_94

134. Phosphatidylglycerol transport via ABC system (n-C12:0, periplasm)
   ATP [cytosol] + H2O [cytosol] + Phosphatidylglycerol (didodecanoyl, n-C12:0) [cytosol] => ADP [cytosol] + H+ [cytosol] + Phosphatidylglycerol (didodecanoyl, n-C12:0) [periplasm] + Phosphate [cytosol]
   Genes: k141_34_94

135. Phosphatidylglycerol transport via ABC system (n-C14:0, periplasm)
   ATP [cytosol] + H2O [cytosol] + Phosphatidylglycerol (ditetradecanoyl, n-C14:0) [cytosol] => ADP [cytosol] + H+ [cytosol] + Phosphatidylglycerol (ditetradecanoyl, n-C14:0) [periplasm] + Phosphate [cytosol]
   Genes: k141_34_94

136. Phosphatidylglycerol transport via ABC system (n-C14:1, periplasm)
   ATP [cytosol] + H2O [cytosol] + Phosphatidylglycerol (ditetradec-7-enoyl, n-C14:1) [cytosol] => ADP [cytosol] + H+ [cytosol] + Phosphatidylglycerol (ditetradec-7-enoyl, n-C14:1) [periplasm] + Phosphate [cytosol]
   Genes: k141_34_94

137. Phosphatidylglycerol transport via ABC system (n-C16:0, periplasm)
   ATP [cytosol] + H2O [cytosol] + Phosphatidylglycerol (dihexadecanoyl, n-C16:0) [cytosol] => ADP [cytosol] + H+ [cytosol] + Phosphatidylglycerol (dihexadecanoyl, n-C16:0) [periplasm] + Phosphate [cytosol]
   Genes: k141_34_94

138. Phosphatidylglycerol transport via ABC system (n-C16:1, periplasm)
   ATP [cytosol] + H2O [cytosol] + Phosphatidylglycerol (dihexadec-9-enoyl, n-C16:1) [cytosol] => ADP [cytosol] + H+ [cytosol] + Phosphatidylglycerol (dihexadec-9-enoyl, n-C16:1) [periplasm] + Phosphate [cytosol]
   Genes: k141_34_94

139. Phosphatidylglycerol transport via ABC system (n-C18:0, periplasm)
   ATP [cytosol] + H2O [cytosol] + Phosphatidylglycerol (dioctadecanoyl, n-C18:0) [cytosol] => ADP [cytosol] + H+ [cytosol] + Phosphatidylglycerol (dioctadecanoyl, n-C18:0) [periplasm] + Phosphate [cytosol]
   Genes: k141_34_94

140. Phosphatidylglycerol transport via ABC system (n-C18:1, periplasm)
   ATP [cytosol] + H2O [cytosol] + Phosphatidylglycerol (dioctadec-11-enoyl, n-C18:1) [cytosol] => ADP [cytosol] + H+ [cytosol] + Phosphatidylglycerol (dioctadec-11-enoyl, n-C18:1) [periplasm] + Phosphate [cytosol]
   Genes: k141_34_94

141. Phosphatidylglycerophosphate transport via ABC system (n-C12:0, periplasm)
   ATP [cytosol] + H2O [cytosol] + Phosphatidylglycerophosphate (didodecanoyl, n-C12:0) [cytosol] => ADP [cytosol] + H+ [cytosol] + Phosphatidylglycerophosphate (didodecanoyl, n-C12:0) [periplasm] + Phosphate [cytosol]
   Genes: k141_34_94

142. Phosphatidylglycerophosphate transport via ABC system (n-C14:0, periplasm)
   ATP [cytosol] + H2O [cytosol] + Phosphatidylglycerophosphate (ditetradecanoyl, n-C14:0) [cytosol] => ADP [cytosol] + H+ [cytosol] + Phosphatidylglycerophosphate (ditetradecanoyl, n-C14:0) [periplasm] + Phosphate [cytosol]
   Genes: k141_34_94

143. Phosphatidylglycerophosphate transport via ABC system (n-C14:1, periplasm)
   ATP [cytosol] + H2O [cytosol] + Phosphatidylglycerophosphate (ditetradec-7-enoyl, n-C14:1) [cytosol] => ADP [cytosol] + H+ [cytosol] + Phosphatidylglycerophosphate (ditetradec-7-enoyl, n-C14:1) [periplasm] + Phosphate [cytosol]
   Genes: k141_34_94

144. Phosphatidylglycerophosphate transport via ABC system (n-C16:0, periplasm)
   ATP [cytosol] + H2O [cytosol] + Phosphatidylglycerophosphate (dihexadecanoyl, n-C16:0) [cytosol] => ADP [cytosol] + H+ [cytosol] + Phosphatidylglycerophosphate (dihexadecanoyl, n-C16:0) [periplasm] + Phosphate [cytosol]
   Genes: k141_34_94

145. Phosphatidylglycerophosphate transport via ABC system (n-C16:1, periplasm)
   ATP [cytosol] + H2O [cytosol] + Phosphatidylglycerophosphate (dihexadec-9-enoyl, n-C16:1) [cytosol] => ADP [cytosol] + H+ [cytosol] + Phosphatidylglycerophosphate (dihexadec-9-enoyl, n-C16:1) [periplasm] + Phosphate [cytosol]
   Genes: k141_34_94

146. Phosphatidylglycerophosphate transport via ABC system (n-C18:0, periplasm)
   ATP [cytosol] + H2O [cytosol] + Phosphatidylglycerophosphate (dioctadecanoyl, n-C18:0) [cytosol] => ADP [cytosol] + H+ [cytosol] + Phosphatidylglycerophosphate (dioctadecanoyl, n-C18:0) [periplasm] + Phosphate [cytosol]
   Genes: k141_34_94

147. Phosphatidylglycerophosphate transport via ABC system (n-C18:1, periplasm)
   ATP [cytosol] + H2O [cytosol] + Phosphatidylglycerophosphate (dioctadec-11-enoyl, n-C18:1) [cytosol] => ADP [cytosol] + H+ [cytosol] + Phosphatidylglycerophosphate (dioctadec-11-enoyl, n-C18:1) [periplasm] + Phosphate [cytosol]
   Genes: k141_34_94

148. Phosphate transport in via three Na+ symporter (periplasm)
   3 Sodium [periplasm] + Phosphate [periplasm] => 3 Sodium [cytosol] + Phosphate [cytosol]
   Genes: k141_55_9

149. Inorganic diphosphatase (one proton translocation) (periplasm), EC 3.6.1.1
   H2O [cytosol] + Diphosphate [cytosol] => H+ [periplasm] + 2 Phosphate [cytosol]
   Genes: k141_34_60

150. L-Prolinylglycine (Pro-Gly) transport via ABC system (periplasm)
   ATP [cytosol] + H2O [cytosol] + L-Prolinylglycine [periplasm] => ADP [cytosol] + H+ [cytosol] + Phosphate [cytosol] + L-Prolinylglycine [cytosol]
   Genes: k141_98_180

151. L-proline transport via ABC system (periplasm)
   ATP [cytosol] + H2O [cytosol] + L-Proline [periplasm] => ADP [cytosol] + H+ [cytosol] + Phosphate [cytosol] + L-Proline [cytosol]
   Genes: k141_104_122 or k141_66_12 or k141_77_33 or (k141_77_32 and k141_77_33)

152. Putrescine transport via ABC system (periplasm), EC 3.6.3.31
   ATP [cytosol] + H2O [cytosol] + Putrescine [periplasm] => ADP [cytosol] + H+ [cytosol] + Phosphate [cytosol] + Putrescine [cytosol]
   Genes: k141_115_13 or (k141_115_13 and k141_115_14) or (k141_115_13 and k141_115_15) or (k141_115_14 and k141_115_15) or (k141_115_15 and k141_54_23) or (k141_115_13 and k141_115_14 and k141_115_15) or (k141_115_14 and k141_115_15 and k141_54_23)

153. P methyltoluene passive diffusion
   P-methyltoluene [periplasm] => P-methyltoluene [cytosol]

154. R 3 Hydroxy acid transport diffusion C70   periplasm
   3 hydroxyheptanoic acid [periplasm] <=> 3 hydroxyheptanoic acid [cytosol]

155. R 3 Hydroxyphenyl acid transport diffusion C100   periplasm
   3 Hydroxy 10 phenyldecanoic acid [periplasm] <=> 3 Hydroxy 10 phenyldecanoic acid [cytosol]

156. R 3 Hydroxyphenyl acid transport diffusion C50   periplasm
   3 Hydroxy 5 phenylpentanoic acic [periplasm] <=> 3 Hydroxy 5 phenylpentanoic acic [cytosol]

157. R 3 Hydroxyphenyl acid transport diffusion C60   periplasm
   3 Hydroxy 6 phenylhexanoic acid [periplasm] <=> 3 Hydroxy 6 phenylhexanoic acid [cytosol]

158. R 3 Hydroxyphenyl acid transport diffusion C70   periplasm
   3 Hydroxy 7 phenylheptanoic acid [periplasm] <=> 3 Hydroxy 7 phenylheptanoic acid [cytosol]

159. R 3 Hydroxyphenyl acid transport diffusion C80   periplasm
   3 Hydroxy 8 phenyloctanoic acid [periplasm] <=> 3 Hydroxy 8 phenyloctanoic acid [cytosol]

160. R 3 Hydroxyphenyl acid transport diffusion C90   periplasm
   3 Hydroxy 9 phenylnonanoic acid [periplasm] <=> 3 Hydroxy 9 phenylnonanoic acid [cytosol]

161. D-ribose transport via ABC system (periplasm), EC 3.6.3.17
   ATP [cytosol] + H2O [cytosol] + D-Ribose [periplasm] => ADP [cytosol] + H+ [cytosol] + Phosphate [cytosol] + D-Ribose [cytosol]
   Genes: k141_121_120 or k141_122_21

162. L-rhamnose transport via proton symport (periplasm)
   H+ [periplasm] + L-Rhamnose [periplasm] => H+ [cytosol] + L-Rhamnose [cytosol]
   Genes: k141_111_9

163. Salmochelin S4 transport via ABC system periplasm
   ATP [cytosol] + H2O [cytosol] + Salmochelin-S4 [cytosol] => ADP [cytosol] + H+ [cytosol] + Phosphate [cytosol] + Salmochelin-S4 [periplasm]
   Genes: k141_34_94

164. Sulfite transport via ABC system (periplasm)
   ATP [cytosol] + H2O [cytosol] + Sulfite [periplasm] => ADP [cytosol] + H+ [cytosol] + Phosphate [cytosol] + Sulfite [cytosol]
   Genes: k141_17_8 or k141_89_5

165. Sulfate transport via sodium symport
   Sodium [periplasm] + Sulfate [periplasm] => Sodium [cytosol] + Sulfate [cytosol]
   Genes: k141_65_58

166. Spermidine transport via ABC system (periplasm), EC 3.6.3.31
   ATP [cytosol] + H2O [cytosol] + Spermidine [periplasm] => ADP [cytosol] + H+ [cytosol] + Phosphate [cytosol] + Spermidine [cytosol]
   Genes: k141_115_13 or (k141_115_13 and k141_115_14) or (k141_115_13 and k141_115_14 and k141_115_15)

167. Sucrose transport via PEP:Pyr  (periplasm)
   Phosphoenolpyruvate [cytosol] + Sucrose [periplasm] => Pyruvate [cytosol] + Sucrose 6-phosphate [cytosol]
   Genes: k141_75_104

168. D-tartrate transport via proton symport (3 H) (periplasm)
   3 H+ [periplasm] + D-tartrate [periplasm] => 3 H+ [cytosol] + D-tartrate [cytosol]
   Genes: k141_125_10

169. Thymidine transport in via proton symport (periplasm)
   H+ [periplasm] + Thymidine [periplasm] => H+ [cytosol] + Thymidine [cytosol]
   Genes: k141_104_141

170. L-threonine transport via ABC system (periplasm)
   ATP [cytosol] + H2O [cytosol] + L-Threonine [periplasm] => ADP [cytosol] + H+ [cytosol] + Phosphate [cytosol] + L-Threonine [cytosol]
   Genes: k141_17_6 or (k141_122_21 and k141_17_6)

171. Trinitrotoluene transport via diffusion  periplasm to cytosol  irreversible
   2 4 6 Trinitrotoluene [periplasm] => 2 4 6 Trinitrotoluene [cytosol]

172. Toluene transport via diffusion
   Toluene [periplasm] => Toluene [cytosol]

173. Trehalose transport via PEP:Pyr PTS (periplasm), EC 2.7.1.69
   Phosphoenolpyruvate [cytosol] + Trehalose [periplasm] => Pyruvate [cytosol] + Alpha,alpha'-Trehalose 6-phosphate [cytosol]
   Genes: k141_75_104

174. Tetracycline transport
   H+ [periplasm] + Tetracycline [periplasm] => H+ [cytosol] + Tetracycline [cytosol]

175. Uric acid transporter
   H+ [periplasm] + Urate [periplasm] => H+ [cytosol] + Urate [cytosol]
   Genes: k141_20_7

176. Uracil transport in via proton symport (periplasm)
   H+ [periplasm] + Uracil [periplasm] => H+ [cytosol] + Uracil [cytosol]
   Genes: k141_20_7 or k141_98_6

177. Urea transport via facilitate diffusion (periplasm)
   Urea [periplasm] <=> Urea [cytosol]
   Genes: k141_124_220

178. Uridine transport in via proton symport (periplasm)
   H+ [periplasm] + Uridine [periplasm] => H+ [cytosol] + Uridine [cytosol]
   Genes: k141_104_141

179. L-valine transport via ABC system (periplasm)
   ATP [cytosol] + H2O [cytosol] + L-Valine [periplasm] => ADP [cytosol] + H+ [cytosol] + Phosphate [cytosol] + L-Valine [cytosol]
   Genes: k141_17_6 or k141_66_12 or (k141_122_21 and k141_17_6)

180. Xanthine transport in via proton symport (periplasm)
   H+ [periplasm] + Xanthine [periplasm] => H+ [cytosol] + Xanthine [cytosol]
   Genes: k141_20_7 or k141_98_6

181. Xanthosine transport via proton symport (periplasm)
   H+ [periplasm] + Xanthosine [periplasm] => H+ [cytosol] + Xanthosine [cytosol]
   Genes: k141_104_141

182. D-xylose transport in via proton symport (periplasm)
   H+ [periplasm] + D-Xylose [periplasm] => H+ [cytosol] + D-Xylose [cytosol]
   Genes: k141_108_29 or k141_98_125

183. Zinc transport out via antiport (periplasm)
   H+ [periplasm] + Potassium [periplasm] + Zinc [cytosol] => H+ [cytosol] + Potassium [cytosol] + Zinc [periplasm]
   Genes: k141_121_117 or (k141_121_117 and k141_121_118)

184. Autoinducer-2 ABC transporter
   ATP [cytosol] + H2O [cytosol] + (2R,4S)-2-methyl-2,3,3,4-tetrahydroxytetrahydrofuran [periplasm] => ADP [cytosol] + H+ [cytosol] + (2R,4S)-2-methyl-2,3,3,4-tetrahydroxytetrahydrofuran [cytosol] + Phosphate [cytosol]
   Genes: k141_122_21

185. Quorum signal AI-2 exporter
   (2R,4S)-2-methyl-2,3,3,4-tetrahydroxytetrahydrofuran [cytosol] => (2R,4S)-2-methyl-2,3,3,4-tetrahydroxytetrahydrofuran [periplasm]

186. L-arabinose transport via ABC system (periplasm), EC 3.6.3.17
   L-Arabinose [periplasm] + ATP [cytosol] + H2O [cytosol] => ADP [cytosol] + L-Arabinose [cytosol] + H+ [cytosol] + Phosphate [cytosol]
   Genes: k141_88_68

187. L-arabinose transport via proton antiport (periplasm)
   L-Arabinose [cytosol] + H+ [periplasm] => L-Arabinose [periplasm] + H+ [cytosol]
   Genes: k141_31_44

188. L-arabinose transport via proton symport (periplasm)
   L-Arabinose [periplasm] + H+ [periplasm] => L-Arabinose [cytosol] + H+ [cytosol]
   Genes: k141_108_29

189. Arsenate reversible transport via symport (periplasm)
   Arsenate [periplasm] + H+ [periplasm] => Arsenate [cytosol] + H+ [cytosol]
   Genes: k141_124_140

190. Arsenate transporter via sodium antiport (periplasm)
   Arsenate [cytosol] + Sodium [periplasm] => Arsenate [periplasm] + Sodium [cytosol]

191. D-carnitine transport via ABC system (periplasm)
   ATP [cytosol] + D-Carnitine [periplasm] + H2O [cytosol] => ADP [cytosol] + D-Carnitine [cytosol] + H+ [cytosol] + Phosphate [cytosol]
   Genes: k141_77_32 and k141_77_33

192. L-carnitine/D-carnitine antiporter (periplasm)
   D-Carnitine [cytosol] + L-Carnitine [periplasm] => D-Carnitine [periplasm] + L-Carnitine [cytosol]

193. Chromate transport via ABC system (periplasm)
   ATP [cytosol] + Chromate [periplasm] + H2O [cytosol] => ADP [cytosol] + Chromate [cytosol] + H+ [cytosol] + Phosphate [cytosol]
   Genes: k141_17_8 or k141_89_5

194. Chromate transport out via proton antiport (cytoplasm to periplasm)
   Chromate [cytosol] + H+ [periplasm] => Chromate [periplasm] + H+ [cytosol]
   Genes: k141_22_18 and k141_77_20

195. L-cysteine export via ABC system (cytoplasm to periplasm), EC 3.6.3.21
   ATP [cytosol] + L-Cysteine [cytosol] + H2O [cytosol] => ADP [cytosol] + L-Cysteine [periplasm] + H+ [cytosol] + Phosphate [cytosol]
   Genes: k141_102_156 or k141_5_55 or (k141_5_55 and k141_98_180)

196. L-cysteine uptake via ABC system (periplasm), EC 3.6.3.21
   ATP [cytosol] + L-Cysteine [periplasm] + H2O [cytosol] => ADP [cytosol] + L-Cysteine [cytosol] + H+ [cytosol] + Phosphate [cytosol]
   Genes: k141_34_72

197. D-arabinose transport via ABC system (periplasm)
   D Arabinose [periplasm] + ATP [cytosol] + H2O [cytosol] => ADP [cytosol] + D Arabinose [cytosol] + H+ [cytosol] + Phosphate [cytosol]
   Genes: k141_88_68

198. D-arabinose transport via proton antiport (periplasm)
   D Arabinose [cytosol] + H+ [periplasm] => D Arabinose [periplasm] + H+ [cytosol]
   Genes: k141_31_44

199. D-arabinose transport via proton symport (periplasm)
   D Arabinose [periplasm] + H+ [periplasm] => D Arabinose [cytosol] + H+ [cytosol]
   Genes: k141_108_29

200. Iron (II) transport via ABC system (GTP) (periplasm)
   Fe2+ [periplasm] + GTP [cytosol] + H2O [cytosol] => Fe2+ [cytosol] + GDP [cytosol] + H+ [cytosol] + Phosphate [cytosol]
   Genes: k141_42_38

201. Iron(II) transport out via antiport (periplasm)
   Fe2+ [cytosol] + H+ [periplasm] + Potassium [periplasm] => Fe2+ [periplasm] + H+ [cytosol] + Potassium [cytosol]
   Genes: k141_121_117 or (k141_121_117 and k141_121_118)

202. Glycine betaine transport via ABC system (periplasm)
   ATP [cytosol] + Glycine betaine [periplasm] + H2O [cytosol] => ADP [cytosol] + Glycine betaine [cytosol] + H+ [cytosol] + Phosphate [cytosol]
   Genes: k141_77_33 or k141_89_5 or (k141_77_32 and k141_77_33) or (k141_77_31 and k141_77_32 and k141_77_33)

203. Glycine betaine transport via proton antiport (periplasm)
   Glycine betaine [cytosol] + H+ [periplasm] => Glycine betaine [periplasm] + H+ [cytosol]

204. L-lysine transport via ABC system (periplasm), EC 3.6.3.21
   ATP [cytosol] + H2O [cytosol] + L-Lysine [periplasm] => ADP [cytosol] + H+ [cytosol] + L-Lysine [cytosol] + Phosphate [cytosol]
   Genes: k141_34_72 or k141_50_69 or k141_66_12

205. L-lysine transport out via proton antiport (cytoplasm to periplasm)
   H+ [periplasm] + L-Lysine [cytosol] => H+ [cytosol] + L-Lysine [periplasm]
   Genes: k141_98_37

206. Melibiose transport in via symport (periplasm)
   H+ [periplasm] + Melibiose [periplasm] => H+ [cytosol] + Melibiose [cytosol]

207. Melibiose transport in via antiport (periplasm)
   H+ [periplasm] + Melibiose [cytosol] => H+ [cytosol] + Melibiose [periplasm]
   Genes: k141_31_44

208. Manganese transport in via permease (no H+)
   Manganese [cytosol] => Manganese [periplasm]
   Genes: k141_124_77

209. Manganese (Mn+2) transport in via proton symport (periplasm)
   H+ [periplasm] + Manganese [periplasm] => H+ [cytosol] + Manganese [cytosol]
   Genes: k141_122_233 or k141_75_118

210. Protoheme transport via ABC system  periplasm to cytosol
   ATP [cytosol] + H2O [cytosol] + Protoheme [periplasm] => ADP [cytosol] + H+ [cytosol] + Protoheme [cytosol] + Phosphate [cytosol]
   Genes: k141_121_49 and k141_122_92

211. Protoheme transport via ABC system (periplasm), EC 3.6.3.41
   ATP [cytosol] + H2O [cytosol] + Protoheme [cytosol] => ADP [cytosol] + H+ [cytosol] + Protoheme [periplasm] + Phosphate [cytosol]
   Genes: k141_42_75

Subsystem: Transport, Inner Membrane